Terpenoid backbone biosynthesis in Acinetobacter radioresistens TG02010
Subsystem of AGORA2 Acinetobacter radioresistens TG02010, a genome-scale metabolic model of Acinetobacter radioresistens TG02010, version 2.01. It holds 17 reactions and 15 genes.

1. 1-deoxy-D-xylulose 5-phosphate synthase, EC 4.1.3.37
   Glyceraldehyde 3-phosphate + proton + Pyruvate → Carbon dioxide + 1-deoxy-D-xylulose 5-phosphate  (cytosol)
   Genes: 1221310.3.1182.peg

2. 1-deoxy-D-xylulose reductoisomerase, reversible, EC 1.1.1.267
   1-deoxy-D-xylulose 5-phosphate + proton + Nicotinamide adenine dinucleotide phosphate - reduced ⇌ 2-C-methyl-D-erythritol 4-phosphate + Nicotinamide adenine dinucleotide phosphate  (cytosol)
   Genes: B802_RS0109640 or WP_005025674.1

3. 2-C-methyl-D-erythritol 4-phosphate cytidylyltransferase, EC 2.7.7.60
   2-C-methyl-D-erythritol 4-phosphate + CTP + proton → 4-(cytidine 5-diphospho)-2-C-methyl-D-erythritol + Diphosphate  (cytosol)
   Genes: WP_005026136.1 or B802_RS0100940

4. 4-(cytidine 5-diphospho)-2-C-methyl-D-erythritol kinase, EC 2.7.1.148
   4-(cytidine 5-diphospho)-2-C-methyl-D-erythritol + ATP → 2-phospho-4-(cytidine 5-diphospho)-2-C-methyl-D-erythritol + ADP + proton  (cytosol)
   Genes: B802_RS0107885

5. 2-C-methyl-D-erythritol 2,4-cyclodiphosphate synthase, EC 4.6.1.12
   2-phospho-4-(cytidine 5-diphospho)-2-C-methyl-D-erythritol → 2-C-methyl-D-erythritol 2,4-cyclodiphosphate + CMP  (cytosol)
   Genes: (WP_005026129.1 or B802_RS0100925) or DOM24_RS05800 [WP_005025692.1]

6. 2C-methyl-D-erythritol 2,4 cyclodiphosphate dehydratase, EC 1.17.7.1
   2-C-methyl-D-erythritol 2,4-cyclodiphosphate + Nicotinamide adenine dinucleotide - reduced → 1-hydroxy-2-methyl-2-(E)-butenyl 4-diphosphate + Water + Nicotinamide adenine dinucleotide  (cytosol)
   Genes: B802_RS0103470

7. 1-hydroxy-2-methyl-2-(E)-butenyl 4-diphosphate reductase (dmpp), EC 1.17.1.2
   1-hydroxy-2-methyl-2-(E)-butenyl 4-diphosphate + proton + Nicotinamide adenine dinucleotide - reduced → Dimethylallyl diphosphate + Water + Nicotinamide adenine dinucleotide  (cytosol)
   Genes: B802_RS0105785 or WP_005018168.1

8. Dimethylallyl-diphosphate:aspulvinone-E dimethylallyltransferase
   Aspulvinone E + 2 Dimethylallyl diphosphate ⇌ Aspulvinone H + 2 Diphosphate  (cytosol)
   Genes: B802_RS0106915

9. 4-hydroxy-3-methylbut-2-enyl diphosphate reductase (NADP), reversible, EC 1.17.1.2
   1-hydroxy-2-methyl-2-(E)-butenyl 4-diphosphate + proton + Nicotinamide adenine dinucleotide phosphate - reduced ⇌ Dimethylallyl diphosphate + Water + Nicotinamide adenine dinucleotide phosphate  (cytosol)
   Genes: B802_RS0105785 or WP_005018168.1

10. dimethylallyl-diphosphate:leachianone-G 2-dimethylallyltransferase
   Dimethylallyl diphosphate + Leachianone G ⇌ Diphosphate + Sophoraflavanone G  (cytosol)
   Genes: B802_RS0110115

11. 1-hydroxy-2-methyl-2-(E)-butenyl 4-diphosphate reductase (ipdp), EC 1.17.1.2
   1-hydroxy-2-methyl-2-(E)-butenyl 4-diphosphate + proton + Nicotinamide adenine dinucleotide - reduced → Water + Isopentenyl diphosphate + Nicotinamide adenine dinucleotide  (cytosol)
   Genes: WP_005018168.1 or B802_RS0105785

12. all-trans-Heptaprenyltransferase, EC 2.5.1.90
   all-trans-Heptaprenyl diphosphate + Isopentenyl diphosphate → all-trans-Octaprenyl diphosphate + Diphosphate  (cytosol)

13. trans-hexaprenyltranstransferase, EC 2.5.1.30
   all-trans-Hexaprenyl diphosphate + Isopentenyl diphosphate → all-trans-Heptaprenyl diphosphate + Diphosphate  (cytosol)

14. Hexaprenyl-pyrophosphate-synthase, EC 2.5.1.83
   Farnesyl diphosphate + 3 Isopentenyl diphosphate → all-trans-Hexaprenyl diphosphate + 3 Diphosphate  (cytosol)

15. isopentenyl-diphosphateNAD(P)+ oxidoreductase, EC 1.17.1.2
   1-hydroxy-2-methyl-2-(E)-butenyl 4-diphosphate + proton + Nicotinamide adenine dinucleotide phosphate - reduced → Water + Isopentenyl diphosphate + Nicotinamide adenine dinucleotide phosphate  (cytosol)
   Genes: WP_005018168.1 or B802_RS0105785

16. S-prenyl-L-cysteine:oxygen oxidoreductase
   Water + O2 + Prenyl-L-cysteine → L-cysteine + Hydrogen peroxide + Prenal  (cytosol)
   Genes: msrA [WP_005016635.1]

17. solanesyl-diphosphate:4-hydroxybenzoate nonaprenyltransferase
   4-hydroxybenzoate + all-trans-Nonaprenyl diphosphate; solanesyl diphosphate ⇌ Nonaprenyl-4-hydroxybenzoate + Diphosphate  (cytosol)
   Genes: B802_RS0106915

Genes: B802_RS0107885, B802_RS0106915, B802_RS0105785, WP_005018168.1, B802_RS0109640, WP_005025674.1, 1221310.3.1182.peg, B802_RS0110115, B802_RS0103470, WP_005026129.1, B802_RS0100925, DOM24_RS05800, WP_005026136.1, B802_RS0100940, msrA